One subsystem of The Consensus Genome-Scale Metabolic Model of Yeast (hongzhonglu/digital_cell_course), a genome-scale metabolic model of Saccharomyces cerevisiae S288C: 12 reactions and 22 genes.

- H+ + hydrogen peroxide + TRX1 → 2 H2O + TRX1 disulphide in the peroxisome. hydrogen peroxide reductase (thioredoxin) (EC 1.11.1.15), encoded by (TRX2 and AHP1) or (TRX1 and AHP1). PMID 14640681. MetaNetX ID curated (PR #220) | model.S(608,437) curated (PR #222)
- H+ + hydrogen peroxide + TRX1 → 2 H2O + TRX1 disulphide in the nucleus. thioredoxin (EC 1.11.1.15), encoded by (TRX2 and DOT5) or (DOT5 and TRX1). PMID 12730197. MetaNetX ID curated (PR #220) | model.S(607,795) curated (PR #222)
- NADPH + TRX1 disulphide → NADP(+) + TRX1 in the cytoplasm. thioredoxin reductase (NADPH) (EC 1.8.1.9), encoded by (TRR1 and TRX2) or (TRR1 and TRX1) or TRR1. alternative MetaNetX ID MNXR137353 (PR #220) | model.S(601,796) curated (PR #222)
- S-adenosylmethioninamine + cadaverine → 5'-S-methyl-5'-thioadenosine + H+ + aminopropylcadaverine in the cytoplasm. S-adenosylmethioninamine:cadaverine 3-aminopropyltransferase (EC 2.5.1.16), encoded by SPE3 or SPE4. New rxns from databases curation (PR #304)
- ATP + L-cysteine + L-glutamate → ADP + H+ + L-gamma-glutamyl-L-cysteine + phosphate in the cytoplasm. gamma-glutamylcysteine synthetase (EC 6.3.2.2), encoded by GSH1.
- ATP + L-gamma-glutamyl-L-cysteine + L-glycine → ADP + glutathione + H+ + phosphate in the cytoplasm. glutathione synthetase (EC 6.3.2.3), encoded by GSH2.
- 2 glutathione + hydrogen peroxide → glutathione disulfide + 2 H2O in the cytoplasm. glutathione peridoxase (EC 1.11.1.15, 1.11.1.9), encoded by URE2 or GPX2 or GRX1 or GRX2 or HYR1 or GPX1. rxnDirection curated (PR #227)
- glutathione disulfide + H+ + NADPH → 2 glutathione + NADP(+) in the cytoplasm. glutathione oxidoreductase (EC 1.8.1.7), encoded by (GRX1 and GLR1) or (GRX3 and GLR1) or (GRX2 and GLR1) or (GRX4 and GLR1).
- glutathione + H2O → L-cysteinylglycine + L-glutamate in the cytoplasm. (5-glutamyl)-peptide:amino-acid 5-glutamyltransferase (EC 3.4.-.-), encoded by DUG2 and DUG3. added after new annotation (PR #142)
- glutathione disulfide + H+ + NADPH → 2 glutathione + NADP(+) in the mitochondrion. glutathione oxidoreductase (EC 1.8.1.7), encoded by GRX5 and GLR1. PMID 14672937.
- 2 glutathione + hydrogen peroxide → glutathione disulfide + 2 H2O in the mitochondrion. glutathione peroxidase, mitochondria, encoded by GRX5. PMID 12138088. rxnDirection curated (PR #227)
- glutathione + RX ⇌ HX + R-S-glutathione in the mitochondrion. Glutathione S-transferase 1 (EC 2.5.1.18) (GST-I), encoded by GTT2. added after new annotation (PR #142) | MetaNetX ID curated (PR #220)

Genes: GSH1, GRX1, GLR1, GRX3, GRX2, GRX4, GRX5, URE2, GPX2, HYR1, GPX1, GSH2, TRX2, AHP1, TRX1, DOT5, TRR1, DUG2, DUG3, GTT2, SPE3, SPE4

Subsystem: Glutathione metabolism